One subsystem of AGORA 1.03 Atopobium rimae ATCC 49626, a genome-scale metabolic model of Atopobium rimae ATCC 49626: 4 reactions and 6 genes.

1. 3, 4-Dihydroxyphenylethyleneglycol:NAD+ Oxidoreductase, EC 1.1.1.1
   3,4-Dihydroxymandelaldehyde + H+ + NADH <=> 3,4-Dihydroxyphenylethyleneglycol + NAD+  (cytosol)
   Genes: g.2245.peg.799 or g.2245.peg.1244

2. 3-Hydroxy-L-Tyrosine Carboxy-Lyase, EC 4.1.1.28
   L-dopa + H+ => CO2 + dopaminium(1+)  (cytosol)
   Genes: g.2245.peg.552

3. L-Tyrosine Carboxy-Lyase, EC 4.1.1.25, 4.1.1.28
   H+ + L-tyrosine => CO2 + tyraminium  (cytosol)
   Genes: g.2245.peg.552

4. Tyrosine Transaminase, EC 2.6.1.1, 2.6.1.5, 2.6.1.57
   2-Oxoglutarate + L-tyrosine <=> 3-(4-hydroxyphenyl)pyruvate + L-glutamate(1-)  (cytosol)
   Genes: (g.2245.peg.1186 or g.2245.peg.724 or g.2245.peg.952) or g.2245.peg.1186

Subsystem: Tyrosine metabolism